O-Glycan biosynthesis in an organism or community that the file does not name
Subsystem of iRC1080-Chapman2 (AaronGao95/MNA), a genome-scale metabolic model of an organism or community that the file does not name. It holds 23 reactions and 10 genes.

- trans-4-Hydroxy-L-proline (protein-linked) + UDP-galactose => Hyp(4-a1)Gal + UDP in the Golgi Apparatus. UDP-galactose:hydroxyproline 1,4-alpha-D-galactosyltransferase, encoded by CRv4_Au5.s16.g6387.t1.
- trans-4-Hydroxy-L-proline (protein-linked) + UDP-L-arabinose => Hyp(4-b1)Ara + UDP in the Golgi Apparatus. UDP-arabinose:hydroxyproline 1,4-beta-L-arabinosyltransferase, no gene assigned.
- Hyp(4-b1)Ara + UDP-galactose => Hyp(4-b1)Ara(2-a1)Gal + UDP in the Golgi Apparatus. UDP-galactose:O-glycan 1,2-alpha-D-galactosyltransferase (4hproaragal), encoded by CRv4_Au5.s16.g6387.t1.
- Hyp(4-b1)Ara + UDP-L-arabinose => Hyp(4-b1)Ara(2-b1)Ara + UDP in the Golgi Apparatus. UDP-arabinose:O-glycan 1,2-beta-L-arabinosyltransferase (4hproaraara), no gene assigned.
- Hyp(4-b1)Ara(2-b1)Ara + UDP-galactose => Hyp(4-b1)Ara(2-b1)Ara(2-a1)Gal + UDP in the Golgi Apparatus. UDP-galactose:O-glycan 1,2-alpha-D-galactosyltransferase (4hproaraaragal), encoded by CRv4_Au5.s16.g6387.t1.
- Hyp(4-b1)Ara(2-b1)Ara(2-a1)Gal + UDP-galactose => Hyp(4-b1)Ara[(2-b1)Ara(2-a1)Gal](3-a1)Gal + UDP in the Golgi Apparatus. UDP-galactose:O-glycan 1,3-alpha-D-galactosyltransferase (4hproara(aragal)gal), encoded by CRv4_Au5.s16.g6387.t1.
- Hyp(4-b1)Ara[(2-b1)Ara(2-a1)Gal](3-a1)Gal + UDP-L-arabinose => Hyp(4-b1)Ara[(2-b1)Ara(2-a1)Gal(2-b1)Ara](3-a1)Gal + UDP in the Golgi Apparatus. UDP-arabinose:O-glycan 1,2-beta-L-arabinosyltransferase (4hproara(aragalara)gal), no gene assigned.
- Hyp(4-b1)Ara[(2-b1)Ara(2-a1)Gal](3-a1)Gal + UDP-L-arabinose => Hyp(4-b1)Ara[(2-b1)Ara(2-a1)Gal](3-a1)Gal(2-b1)Ara + UDP in the Golgi Apparatus. UDP-arabinose:O-glycan 1,2-beta-L-arabinosyltransferase (4hproara(aragal)galara), no gene assigned.
- Hyp(4-b1)Ara(2-b1)Ara(2-a1)Gal + UDP-galactose => Hyp(4-b1)Ara(2-b1)Ara[(2-a1)Gal](3-a1)Gal + UDP in the Golgi Apparatus. UDP-galactose:O-glycan 1,3-alpha-D-galactosyltransferase (4hproaraara(gal)gal), encoded by CRv4_Au5.s16.g6387.t1.
- Hyp(4-b1)Ara(2-b1)Ara[(2-a1)Gal](3-a1)Gal + S-Adenosyl-L-methionine => Hyp(4-b1)Ara(2-b1)Ara[(2-a1)Gal](3-a1)MeGal + S-Adenosyl-L-homocysteine + H+ in the Golgi Apparatus. S-Adenosyl-L-methionine:O-galactoglycan 6-methyltransferase (4hproaraara(gal)megal), no gene assigned.
- Hyp(4-b1)Ara(2-b1)Ara(2-a1)Gal + UDP-L-arabinose => Hyp(4-b1)Ara(2-b1)Ara(2-a1)Gal(5-b1)Ara + UDP in the Golgi Apparatus. UDP-arabinose:O-glycan 1,5-beta-L-arabinosyltransferase (4hproaraaragalara), no gene assigned.
- Hyp(4-b1)Ara(2-b1)Ara(2-a1)Gal(5-b1)Ara + UDP-galactose => Hyp(4-b1)Ara[(2-b1)Ara(2-a1)Gal(2-b1)Ara](3-a1)Gal + UDP in the Golgi Apparatus. UDP-galactose:O-glycan 1,3-alpha-D-galactosyltransferase (4hproara(aragalara)gal), encoded by CRv4_Au5.s16.g6387.t1.
- Hyp(4-b1)Ara(2-b1)Ara(2-a1)Gal(5-b1)Ara + S-Adenosyl-L-methionine => Hyp(4-b1)Ara(2-b1)Ara(2-a1)Gal(5-b1)MeAra + S-Adenosyl-L-homocysteine + H+ in the Golgi Apparatus. S-Adenosyl-L-methionine:O-arabinoglycan 3-methyltransferase (4hproaraaragalmeara), no gene assigned.
- Hyp(4-b1)Ara(2-b1)Ara(2-a1)Gal + S-Adenosyl-L-methionine => Hyp(4-b1)Ara(2-b1)Ara(2-a1)MeGal + S-Adenosyl-L-homocysteine + H+ in the Golgi Apparatus. S-Adenosyl-L-methionine:O-galactoglycan 6-methyltransferase (4hproaraaramegal), no gene assigned.
- Hyp(4-b1)Ara(2-b1)Ara + UDP-galactose => Hyp(4-b1)Ara[(2-b1)Ara](3-a1)Gal + UDP in the Golgi Apparatus. UDP-galactose:O-glycan 1,3-alpha-D-galactosyltransferase (4hproara(ara)gal), encoded by CRv4_Au5.s16.g6387.t1.
- Hyp(4-b1)Ara[(2-b1)Ara](3-a1)Gal + UDP-galactose => Hyp(4-b1)Ara[(2-b1)Ara(2-a1)Gal](3-a1)Gal + UDP in the Golgi Apparatus. UDP-galactose:O-glycan 1,2-alpha-D-galactosyltransferase (4hproara(aragal)gal), encoded by CRv4_Au5.s16.g6387.t1.
- Hyp(4-b1)Ara[(2-b1)Ara](3-a1)Gal + UDP-L-arabinose => Hyp(4-b1)Ara[(2-b1)Ara](3-a1)Gal(2-b1)Ara + UDP in the Golgi Apparatus. UDP-arabinose:O-glycan 1,2-beta-L-arabinosyltransferase (4hproara(ara)galara), no gene assigned.
- Hyp(4-b1)Ara[(2-b1)Ara](3-a1)Gal(2-b1)Ara + UDP-galactose => Hyp(4-b1)Ara[(2-b1)Ara](3-a1)Gal(2-b1)Ara(2-a1)Gal + UDP in the Golgi Apparatus. UDP-galactose:O-glycan 1,2-alpha-D-galactosyltransferase (4hproara(ara)galaragal), encoded by CRv4_Au5.s16.g6387.t1.
- Hyp(4-b1)Ara[(2-b1)Ara](3-a1)Gal(2-b1)Ara + UDP-galactose => Hyp(4-b1)Ara[(2-b1)Ara(2-a1)Gal](3-a1)Gal(2-b1)Ara + UDP in the Golgi Apparatus. UDP-galactose:O-glycan 1,2-alpha-D-galactosyltransferase (4hproara(aragal)galara), encoded by CRv4_Au5.s16.g6387.t1.
- Hyp(4-b1)Ara(2-b1)Ara + UDP-L-arabinose => Hyp(4-b1)Ara(2-b1)Ara(2-b1)Ara + UDP in the Golgi Apparatus. UDP-arabinose:O-glycan 1,2-beta-L-arabinosyltransferase (4hproaraaraara), no gene assigned.
- Hyp(4-b1)Ara(2-b1)Ara(2-b1)Ara + UDP-galactose => Hyp(4-b1)Ara(2-b1)Ara(2-b1)Ara(2-a1)Gal + UDP in the Golgi Apparatus. UDP-galactose:O-glycan 1,2-alpha-D-galactosyltransferase (4hproaraaraaragal), encoded by CRv4_Au5.s16.g6387.t1.
- Hyp(4-b1)Ara(2-b1)Ara(2-b1)Ara + UDP-galactose => Hyp(4-b1)Ara(2-b1)Ara[(2-b1)Ara](3-a1)Gal + UDP in the Golgi Apparatus. UDP-galactose:O-glycan 1,3-alpha-D-galactosyltransferase (4hproaraara(ara)gal), encoded by CRv4_Au5.s16.g6387.t1.
- 2-Oxoglutarate + O2 + L-Proline => trans-4-Hydroxy-L-proline (protein-linked) + CO2 + Succinate in the cytosol. prolyl 4-hydroxylase (EC 1.14.11, 1.14.11.2), encoded by CRv4_Au5.s1.g1265.t1 or CRv4_Au5.s10.g503.t1 or CRv4_Au5.s10.g832.t1 or CRv4_Au5.s11.g2702.t1 or CRv4_Au5.s2.g8491.t1 or CRv4_Au5.s3.g10359.t2 or CRv4_Au5.s3.g11339.t1 or CRv4_Au5.s5.g12237.t1 or CRv4_Au5.s8.g14848.t1.